Galactose metabolism in Rhodotorula toruloides
Subsystem of rhtoGEM (SysBioChalmers/workshops), a genome-scale metabolic model of Rhodotorula toruloides. It holds 14 reactions and 12 genes.

- H2O + maltose => 2 D-glucose in the cytoplasm. alpha-glucosidase (EC 3.2.1.10, 3.2.1.20), encoded by RHTO_00229. Included by getModelFromHomology
- ATP + D-glucose => ADP + D-glucose 6-phosphate + H+ in the cytoplasm. hexokinase (D-glucose:ATP) (EC 2.7.1.1, 2.7.1.2), encoded by RHTO_06072 or RHTO_06870. Included by getModelFromHomology
- D-glucose 6-phosphate <=> D-glucose 1-phosphate in the cytoplasm. phosphoglucomutase (EC 5.4.2.2), encoded by RHTO_07820. Included by getModelFromHomology
- alpha-D-galactose 1-phosphate + UDP-D-glucose <=> D-glucose 1-phosphate + UDP-D-galactose in the cytoplasm. UDPglucose--hexose-1-phosphate uridylyltransferase (EC 2.7.7.12), encoded by RHTO_06405. Included by getModelFromHomology
- D-glucose 1-phosphate + H+ + UTP <=> diphosphate + UDP-D-glucose in the cytoplasm. UTP-glucose-1-phosphate uridylyltransferase (EC 2.7.7.9), encoded by RHTO_06551. Included by getModelFromHomology
- UDP-D-glucose <=> UDP-D-galactose in the cytoplasm. UDPglucose 4-epimerase (EC 5.1.3.2, 5.1.3.3), encoded by RHTO_00391 or RHTO_03041. Included by getModelFromHomology
- ATP + D-galactose => ADP + alpha-D-galactose 1-phosphate + H+ in the cytoplasm. galactokinase (EC 2.7.1.6), encoded by RHTO_05737. Included by getModelFromHomology
- alpha-D-galactose 1-phosphate + H+ + UTP => diphosphate + UDP-D-galactose in the cytoplasm. galactose-1-phosphate uridylyltransferase (EC 2.7.7.12), encoded by RHTO_06405. Included by getModelFromHomology
- ATP + D-fructose => ADP + D-fructose 6-phosphate + H+ in the cytoplasm. hexokinase (D-fructose:ATP) (EC 2.7.1.1), encoded by RHTO_06072 or RHTO_06870. Included by getModelFromHomology
- ATP + D-fructose 6-phosphate => ADP + D-fructose 1,6-bisphosphate + H+ in the cytoplasm. phosphofructokinase (EC 2.7.1.11), encoded by RHTO_00494. Included by getModelFromHomology
- ATP + D-mannose => ADP + D-mannose 6-phosphate + H+ in the cytoplasm. hexokinase (D-mannose:ATP) (EC 2.7.1.1), encoded by RHTO_06072 or RHTO_06870. Included by getModelFromHomology
- ATP + sedoheptulose 7-phosphate => ADP + H+ + sedoheptulose 1,7-bisphosphate in the cytoplasm. phosphofructokinase (s7p) (EC 2.7.1.11), encoded by RHTO_00494. Included by getModelFromHomology
- alpha-D-ribose 1-phosphate(2-) <=> ribose-5-phosphate in the cytoplasm. phosphopentomutase (EC 5.4.2.2, 5.4.2.7), encoded by RHTO_01766 or RHTO_07820. Included by getModelFromHomology
- H2O + sucrose => D-fructose + D-glucose in the extracellular. sucrose hydrolyzing enxyme (EC 3.2.1.26), encoded by RHTO_05421. Included by getModelFromHomology

Genes: RHTO_00229, RHTO_05737, RHTO_06405, RHTO_06072, RHTO_06870, RHTO_00494, RHTO_07820, RHTO_01766, RHTO_05421, RHTO_00391, RHTO_03041, RHTO_06551